Pathway: Metabolic pathways - Teichococcus cervicalis (part 2 of 8)
KEGG pathway rcv01100
Organism: Teichococcus cervicalis (Prokaryotes > Bacteria > Alphaproteobacteria > Roseomonas)
The steps and any description are KEGG's general ones. This genome's genes are matched to them by orthology.

Cobalamin biosynthesis, cobyrinate a,c-diamide => cobalamin (module M00122, complete in this genome):
7) N1-(5-Phospho-alpha-D-ribosyl)-5,6-dimethylbenzimidazole <=> alpha-Ribazole. N1-(5-Phospho-alpha-D-ribosyl)-5,6-dimethylbenzimidazole + H2O <=> alpha-Ribazole + Orthophosphate (R04594, EC 3.1.3.73). Catalysed by alpha-ribazole phosphatase: PFY06_02200, PFY06_04985.
8) Adenosine-GDP-cobinamide + alpha-Ribazole <=> Cobamide coenzyme. Cobamide coenzyme + GMP <=> Adenosine-GDP-cobinamide + alpha-Ribazole (R05223, EC 2.7.8.26). Catalysed by adenosylcobinamide-GDP ribazoletransferase: PFY06_02265.

Deoxyribonucleotide biosynthesis, ADP/GDP/CDP/UDP => dATP/dGTP/dCTP/dUTP (module M00053, complete in this genome):
1) ADP <=> dADP. dADP + Thioredoxin disulfide + H2O <=> Thioredoxin + ADP (R02017, EC 1.17.4.1). Catalysed by ribonucleoside-diphosphate reductase alpha chain: PFY06_14380; ribonucleoside-diphosphate reductase beta chain: PFY06_14370.
2) dADP <=> dATP. ATP + dADP <=> ADP + dATP (R01137, EC 2.7.4.6). Catalysed by nucleoside-diphosphate kinase: ndk (PFY06_04340).
3) New starting compound: GDP <=> dGDP. dGDP + Thioredoxin disulfide + H2O <=> GDP + Thioredoxin (R02019, EC 1.17.4.1). Catalysed by ribonucleoside-diphosphate reductase alpha chain: PFY06_14380; ribonucleoside-diphosphate reductase beta chain: PFY06_14370.
4) dGDP <=> dGTP. ATP + dGDP <=> ADP + dGTP (R01857, EC 2.7.4.6). Catalysed by nucleoside-diphosphate kinase: ndk.
5) New starting compound: CDP <=> dCDP. dCDP + Thioredoxin disulfide + H2O <=> Thioredoxin + CDP (R02024, EC 1.17.4.1). Catalysed by ribonucleoside-diphosphate reductase alpha chain: PFY06_14380; ribonucleoside-diphosphate reductase beta chain: PFY06_14370.
6) dCDP <=> dCTP. ATP + dCDP <=> ADP + dCTP (R02326, EC 2.7.4.6). Catalysed by nucleoside-diphosphate kinase: ndk.
7) New starting compound: UDP <=> dUDP. dUDP + Thioredoxin disulfide + H2O <=> Thioredoxin + UDP (R02018, EC 1.17.4.1). Catalysed by ribonucleoside-diphosphate reductase alpha chain: PFY06_14380; ribonucleoside-diphosphate reductase beta chain: PFY06_14370.
8) dUDP <=> dUTP. ATP + dUDP <=> ADP + dUTP (R02331, EC 2.7.4.6). Catalysed by nucleoside-diphosphate kinase: ndk.

Gluconeogenesis, oxaloacetate => fructose-6P (module M00003, complete in this genome):
1) Oxaloacetate <=> Phosphoenolpyruvate. ATP + Oxaloacetate <=> ADP + Phosphoenolpyruvate + CO2 (R00341, EC 4.1.1.49). Catalysed by phosphoenolpyruvate carboxykinase (ATP): PFY06_00415.
2) Phosphoenolpyruvate <=> 2-Phospho-D-glycerate. Reaction R00658 (eno), as in step 9 of module M00001.
3) 2-Phospho-D-glycerate <=> 3-Phospho-D-glycerate. Reaction R01518 (gpmI), as in step 8 of module M00001.
4) 3-Phospho-D-glycerate <=> 3-Phospho-D-glyceroyl phosphate. Reaction R01512 (PFY06_09385), as in step 7 of module M00001.
5) 3-Phospho-D-glyceroyl phosphate <=> D-Glyceraldehyde 3-phosphate. Reaction R01061 (gap), as in step 6 of module M00001.
6) D-Glyceraldehyde 3-phosphate <=> Glycerone phosphate. Reaction R01015 (tpiA), as in step 5 of module M00001.
7) Glycerone phosphate + D-Glyceraldehyde 3-phosphate <=> D-Fructose 1,6-bisphosphate. Reaction R01068 (PFY06_11820), as in step 4 of module M00001.
8) D-Fructose 1,6-bisphosphate <=> D-Fructose 6-phosphate. D-Fructose 1,6-bisphosphate + H2O <=> D-Fructose 6-phosphate + Orthophosphate (R00762, EC 3.1.3.11). Catalysed by fructose-1,6-bisphosphatase II / sedoheptulose-1,7-bisphosphatase: glpX (PFY06_07325).

UDP-MurNAc biosynthesis, Fru-6P => UDP-MurNAc (module M00995, complete in this genome):
1) D-Fructose 6-phosphate <=> D-Glucosamine 6-phosphate. L-Glutamine + D-Fructose 6-phosphate <=> L-Glutamate + D-Glucosamine 6-phosphate (R00768, EC 2.6.1.16). Catalysed by glutamine---fructose-6-phosphate transaminase (isomerizing): glmS (PFY06_07720).
2) D-Glucosamine 6-phosphate <=> alpha-D-Glucosamine 1-phosphate. alpha-D-Glucosamine 1-phosphate <=> D-Glucosamine 6-phosphate (R02060, EC 5.4.2.10). Catalysed by phosphoglucosamine mutase: glmM (PFY06_11700).
3) alpha-D-Glucosamine 1-phosphate <=> N-Acetyl-alpha-D-glucosamine 1-phosphate. Acetyl-CoA + alpha-D-Glucosamine 1-phosphate <=> CoA + N-Acetyl-alpha-D-glucosamine 1-phosphate (R05332, EC 2.3.1.157). Catalysed by bifunctional UDP-N-acetylglucosamine pyrophosphorylase / glucosamine-1-phosphate N-acetyltransferase: glmU (PFY06_07715).
4) N-Acetyl-alpha-D-glucosamine 1-phosphate <=> UDP-N-acetyl-alpha-D-glucosamine. UTP + N-Acetyl-alpha-D-glucosamine 1-phosphate <=> Diphosphate + UDP-N-acetyl-alpha-D-glucosamine (R00416, EC 2.7.7.23). Catalysed by bifunctional UDP-N-acetylglucosamine pyrophosphorylase / glucosamine-1-phosphate N-acetyltransferase: glmU.
5) UDP-N-acetyl-alpha-D-glucosamine <=> UDP-N-acetyl-3-(1-carboxyvinyl)-D-glucosamine. Phosphoenolpyruvate + UDP-N-acetyl-alpha-D-glucosamine <=> UDP-N-acetyl-3-(1-carboxyvinyl)-D-glucosamine + Orthophosphate (R00660, EC 2.5.1.7). Catalysed by UDP-N-acetylglucosamine 1-carboxyvinyltransferase: murA (PFY06_06150).
6) UDP-N-acetyl-3-(1-carboxyvinyl)-D-glucosamine <=> UDP-N-acetylmuramate. UDP-N-acetylmuramate + NAD+ <=> UDP-N-acetyl-3-(1-carboxyvinyl)-D-glucosamine + NADH + H+ (R03191, EC 1.3.1.98). Catalysed by UDP-N-acetylmuramate dehydrogenase: murB (PFY06_06505). Alternatively: UDP-N-acetylmuramate + NADP+ <=> UDP-N-acetyl-3-(1-carboxyvinyl)-D-glucosamine + NADPH + H+ (R03192, EC 1.3.1.98). Catalysed by UDP-N-acetylmuramate dehydrogenase: murB.

Methylcitrate cycle (module M00982, complete in this genome):
1) Oxaloacetate + Propanoyl-CoA <=> 2-Methylcitrate. 2-Methylcitrate + CoA <=> Propanoyl-CoA + Oxaloacetate + H2O (R00931, EC 2.3.3.5). Catalysed by 2-methylcitrate synthase: PFY06_13030.
2) 2-Methylcitrate <=> 2-Methyl-trans-aconitate. Reaction R11263. No gene is listed for this step.
3) 2-Methyl-trans-aconitate <=> (Z)-But-2-ene-1,2,3-tricarboxylate. Reaction R11264. No gene is listed for this step.
* Alternative to steps 2-3: 2-Methylcitrate <=> (Z)-But-2-ene-1,2,3-tricarboxylate. 2-Methylcitrate <=> (Z)-But-2-ene-1,2,3-tricarboxylate + H2O (R04424, EC 4.2.1.79). Catalysed by 2-methylcitrate dehydratase: PFY06_13035.
4) (Z)-But-2-ene-1,2,3-tricarboxylate <=> (2S,3R)-3-Hydroxybutane-1,2,3-tricarboxylate. (2S,3R)-3-Hydroxybutane-1,2,3-tricarboxylate <=> (Z)-But-2-ene-1,2,3-tricarboxylate + H2O (R04425, EC 4.2.1.99). Catalysed by aconitate hydratase A / 2-methylisocitrate dehydratase: acnA.
5) (2S,3R)-3-Hydroxybutane-1,2,3-tricarboxylate <=> Succinate. (2S,3R)-3-Hydroxybutane-1,2,3-tricarboxylate <=> Pyruvate + Succinate (R00409, EC 4.1.3.30). Catalysed by isocitrate/methylisocitrate lyase: aceA (PFY06_02465); methylisocitrate lyase: prpB (PFY06_11460).
6) Succinate <=> Fumarate. Reaction R02164 (sdhA, PFY06_05205, sdhC, sdhD), as in step 8 of module M00009.
7) Fumarate <=> (S)-Malate. Reaction R01082 (PFY06_06620, PFY06_06600), as in step 9 of module M00009.
8) (S)-Malate <=> Oxaloacetate. Reaction R00342 (mdh), as in step 10 of module M00009.

Tryptophan biosynthesis, chorismate => tryptophan (module M00023, complete in this genome):
1) Chorismate <=> Anthranilate. Chorismate + Ammonia <=> Anthranilate + Pyruvate + H2O (R00985, EC 4.1.3.27). Catalysed by anthranilate synthase: PFY06_14435. Alternatively: Chorismate + L-Glutamine <=> Anthranilate + Pyruvate + L-Glutamate (R00986, EC 4.1.3.27). Catalysed by anthranilate synthase: PFY06_14435.
2) Anthranilate <=> N-(5-Phospho-D-ribosyl)anthranilate. N-(5-Phospho-D-ribosyl)anthranilate + Diphosphate <=> Anthranilate + 5-Phospho-alpha-D-ribose 1-diphosphate (R01073, EC 2.4.2.18). Catalysed by anthranilate phosphoribosyltransferase: trpD (PFY06_09110).
3) N-(5-Phospho-D-ribosyl)anthranilate <=> 1-(2-Carboxyphenylamino)-1-deoxy-D-ribulose 5-phosphate (R03509, EC 5.3.1.24). Catalysed by phosphoribosylanthranilate isomerase: PFY06_01250.
4) 1-(2-Carboxyphenylamino)-1-deoxy-D-ribulose 5-phosphate <=> Indoleglycerol phosphate. 1-(2-Carboxyphenylamino)-1-deoxy-D-ribulose 5-phosphate <=> Indoleglycerol phosphate + CO2 + H2O (R03508, EC 4.1.1.48). Catalysed by indole-3-glycerol phosphate synthase: trpC (PFY06_09105).
5) Indoleglycerol phosphate <=> L-Tryptophan. L-Serine + Indoleglycerol phosphate <=> L-Tryptophan + D-Glyceraldehyde 3-phosphate + H2O (R02722, EC 4.2.1.20). Catalysed by tryptophan synthase alpha chain: trpA (PFY06_01260); tryptophan synthase beta chain: trpB (PFY06_01255).

Ornithine biosynthesis, glutamate => ornithine (module M00028, complete in this genome):
1) L-Glutamate <=> N-Acetyl-L-glutamate. Acetyl-CoA + L-Glutamate <=> CoA + N-Acetyl-L-glutamate (R00259, EC 2.3.1.1). Catalysed by glutamate N-acetyltransferase / amino-acid N-acetyltransferase: argJ (PFY06_05065).
2) N-Acetyl-L-glutamate <=> N-Acetyl-L-glutamate 5-phosphate. ATP + N-Acetyl-L-glutamate <=> ADP + N-Acetyl-L-glutamate 5-phosphate (R02649, EC 2.7.2.8). Catalysed by acetylglutamate kinase: argB (PFY06_10375).
3) N-Acetyl-L-glutamate 5-phosphate <=> N-Acetyl-L-glutamate 5-semialdehyde. N-Acetyl-L-glutamate 5-semialdehyde + Orthophosphate + NADP+ <=> N-Acetyl-L-glutamate 5-phosphate + NADPH + H+ (R03443, EC 1.2.1.38). Catalysed by N-acetyl-gamma-glutamyl-phosphate reductase: argC (PFY06_02520), argC (PFY06_07150).
4) N-Acetyl-L-glutamate 5-semialdehyde <=> N-Acetylornithine. N-Acetylornithine + 2-Oxoglutarate <=> N-Acetyl-L-glutamate 5-semialdehyde + L-Glutamate (R02283, EC 2.6.1.11). Catalysed by acetylornithine/N-succinyldiaminopimelate aminotransferase: PFY06_15535.
5) N-Acetylornithine <=> L-Ornithine. N-Acetylornithine + H2O <=> Acetate + L-Ornithine (R00669, EC 3.5.1.16). Catalysed by acetylornithine deacetylase: PFY06_09330, PFY06_10500. Alternatively: N-Acetylornithine + L-Glutamate <=> L-Ornithine + N-Acetyl-L-glutamate (R02282, EC 2.3.1.35). Catalysed by glutamate N-acetyltransferase / amino-acid N-acetyltransferase: argJ.

Glyoxylate cycle (module M00012, complete in this genome):
1) Acetyl-CoA + Oxaloacetate <=> Citrate. Reaction R00351 (gltA, PFY06_13030, PFY06_19990), as in step 1 of module M00009.
2) Citrate <=> cis-Aconitate. Reaction R01325 (acnA), as in step 2 of module M00009.
3) cis-Aconitate <=> Isocitrate. Reaction R01900 (acnA), as in step 2 of module M00009.
4) Isocitrate <=> Glyoxylate. Isocitrate <=> Succinate + Glyoxylate (R00479, EC 4.1.3.1). Catalysed by isocitrate/methylisocitrate lyase: aceA.
5) Acetyl-CoA + Glyoxylate <=> (S)-Malate. (S)-Malate + CoA <=> Acetyl-CoA + H2O + Glyoxylate (R00472, EC 2.3.3.9). Catalysed by malate synthase: PFY06_14785.
6) (S)-Malate <=> Oxaloacetate. Reaction R00342 (mdh), as in step 10 of module M00009.

Threonine biosynthesis, aspartate => homoserine => threonine (module M00018, complete in this genome):
1) L-Aspartate <=> 4-Phospho-L-aspartate. Reaction R00480 (PFY06_07875), as in step 1 of module M00016.
2) 4-Phospho-L-aspartate <=> L-Aspartate 4-semialdehyde. Reaction R02291 (PFY06_03670, PFY06_05180), as in step 2 of module M00016.
3) L-Aspartate 4-semialdehyde <=> L-Homoserine. L-Homoserine + NAD+ <=> L-Aspartate 4-semialdehyde + NADH + H+ (R01773, EC 1.1.1.3). Catalysed by homoserine dehydrogenase: PFY06_07320. Alternatively: L-Homoserine + NADP+ <=> L-Aspartate 4-semialdehyde + NADPH + H+ (R01775, EC 1.1.1.3). Catalysed by homoserine dehydrogenase: PFY06_07320.
4) L-Homoserine <=> O-Phospho-L-homoserine. ATP + L-Homoserine <=> ADP + O-Phospho-L-homoserine (R01771, EC 2.7.1.39). Catalysed by homoserine kinase type II: PFY06_14900.
5) O-Phospho-L-homoserine <=> L-Threonine. O-Phospho-L-homoserine + H2O <=> L-Threonine + Orthophosphate (R01466, EC 4.2.3.1). Catalysed by threonine synthase: PFY06_03520, thrC (PFY06_05350).

Pyrimidine deoxyribonucleotide biosynthesis, UDP => dTTP (module M00938, complete in this genome):
1) UDP <=> dUDP. Reaction R02018 (PFY06_14380, PFY06_14370), as in step 7 of module M00053.
2) dUDP <=> dUTP. Reaction R02331 (ndk), as in step 8 of module M00053.
3) dUTP <=> dUMP. dUTP + H2O <=> dUMP + Diphosphate (R02100, EC 3.6.1.23). Catalysed by dUTP diphosphatase: dut (PFY06_00130).
4) dUMP <=> dTMP. 5,10-Methylenetetrahydrofolate + dUMP + NADPH + H+ <=> Tetrahydrofolate + dTMP + NADP+ (R06613, EC 2.1.1.148). Catalysed by thymidylate synthase (FAD): thyX (PFY06_06640).
5) dTMP <=> dTDP. ATP + dTMP <=> ADP + dTDP (R02094, EC 2.7.4.9). Catalysed by dTMP kinase: tmk (PFY06_09750).
6) dTDP <=> dTTP. ATP + dTDP <=> ADP + dTTP (R02093, EC 2.7.4.6). Catalysed by nucleoside-diphosphate kinase: ndk.

Adenine ribonucleotide degradation, AMP => Urate (module M00958, complete in this genome):
1) AMP <=> IMP. Reaction R00181. No gene is listed for this step.
2) IMP <=> Inosine. IMP + H2O <=> Inosine + Orthophosphate (R01126, EC 3.1.3.5). Catalysed by 5'-nucleotidase / UDP-sugar diphosphatase: PFY06_00900.
3) From the substrate of step 1: AMP <=> Adenosine. AMP + H2O <=> Adenosine + Orthophosphate (R00183, EC 3.1.3.5). Catalysed by 5'-nucleotidase / UDP-sugar diphosphatase: PFY06_00900.
4) Adenosine <=> Inosine. Adenosine + H2O <=> Inosine + Ammonia (R01560, EC 3.5.4.4). Catalysed by purine-nucleoside/S-methyl-5'-thioadenosine phosphorylase / adenosine deaminase: pgeF (PFY06_14280).
5) Inosine <=> Hypoxanthine. Inosine + Orthophosphate <=> Hypoxanthine + alpha-D-Ribose 1-phosphate (R01863, EC 2.4.2.1). Catalysed by purine-nucleoside/S-methyl-5'-thioadenosine phosphorylase / adenosine deaminase: pgeF.
6) Hypoxanthine <=> Xanthine. Hypoxanthine + NAD+ + H2O <=> Xanthine + NADH + H+ (R01768, EC 1.17.1.4). Catalysed by xanthine dehydrogenase YagR molybdenum-binding subunit: PFY06_10655, PFY06_17850; xanthine dehydrogenase YagS FAD-binding subunit: PFY06_10650, PFY06_17845; xanthine dehydrogenase small subunit: PFY06_16265; xanthine dehydrogenase large subunit: xdhB (PFY06_16270); xanthine dehydrogenase YagT iron-sulfur-binding subunit: PFY06_10645, PFY06_17840.
7) Xanthine <=> Urate. Xanthine + NAD+ + H2O <=> Urate + NADH + H+ (R02103, EC 1.17.1.4). Catalysed by xanthine dehydrogenase YagR molybdenum-binding subunit: PFY06_10655, PFY06_17850; xanthine dehydrogenase YagS FAD-binding subunit: PFY06_10650, PFY06_17845; xanthine dehydrogenase small subunit: PFY06_16265; xanthine dehydrogenase large subunit: xdhB; xanthine dehydrogenase YagT iron-sulfur-binding subunit: PFY06_10645, PFY06_17840.

Guanine ribonucleotide biosynthesis, IMP => GDP,GTP (module M00050, complete in this genome):
1) IMP <=> Xanthosine 5'-phosphate. IMP + NAD+ + H2O <=> Xanthosine 5'-phosphate + NADH + H+ (R01130, EC 1.1.1.205). Catalysed by IMP dehydrogenase: guaB (PFY06_08245).
2) Xanthosine 5'-phosphate <=> GMP. ATP + Xanthosine 5'-phosphate + Ammonia <=> AMP + Diphosphate + GMP (R01230, EC 6.3.5.2). Catalysed by GMP synthase (glutamine-hydrolysing): guaA (PFY06_04615). Alternatively: ATP + Xanthosine 5'-phosphate + L-Glutamine + H2O <=> AMP + Diphosphate + GMP + L-Glutamate (R01231, EC 6.3.5.2). Catalysed by GMP synthase (glutamine-hydrolysing): guaA.
3) GMP <=> GDP. ATP + GMP <=> ADP + GDP (R00332, EC 2.7.4.8). Catalysed by guanylate kinase: gmk (PFY06_03780).
4) GDP <=> GTP. ATP + GDP <=> ADP + GTP (R00330, EC 2.7.4.6). Catalysed by nucleoside-diphosphate kinase: ndk.

Pyrimidine ribonucleotide biosynthesis, UMP => UDP/UTP,CDP/CTP (module M00052, complete in this genome):
1) UMP <=> UDP. ATP + UMP <=> ADP + UDP (R00158, EC 2.7.4.22). Catalysed by uridylate kinase: pyrH (PFY06_12445).
2) UDP <=> UTP. ATP + UDP <=> ADP + UTP (R00156, EC 2.7.4.6). Catalysed by nucleoside-diphosphate kinase: ndk.
3) UTP <=> CTP. ATP + UTP + Ammonia <=> ADP + Orthophosphate + CTP (R00571, EC 6.3.4.2). Catalysed by CTP synthase: PFY06_06900. Alternatively: ATP + UTP + L-Glutamine + H2O <=> ADP + Orthophosphate + CTP + L-Glutamate (R00573, EC 6.3.4.2). Catalysed by CTP synthase: PFY06_06900.
4) CTP <=> CDP. ATP + CDP <=> ADP + CTP (R00570, EC 2.7.4.6). Catalysed by nucleoside-diphosphate kinase: ndk.

Pentose phosphate pathway, non-oxidative phase, fructose-6P => ribose-5P (module M00007, complete in this genome):
1) D-Fructose 6-phosphate + D-Glyceraldehyde 3-phosphate <=> D-Erythrose 4-phosphate + D-Xylulose 5-phosphate (R01067, EC 2.2.1.1). Catalysed by transketolase: tkt (PFY06_09395).
2) D-Erythrose 4-phosphate + D-Fructose 6-phosphate <=> Sedoheptulose 7-phosphate + D-Glyceraldehyde 3-phosphate. Sedoheptulose 7-phosphate + D-Glyceraldehyde 3-phosphate <=> D-Erythrose 4-phosphate + D-Fructose 6-phosphate (R08575, EC 2.2.1.2). Catalysed by transaldolase: fsa (PFY06_05295).
3) Sedoheptulose 7-phosphate + D-Glyceraldehyde 3-phosphate <=> D-Ribose 5-phosphate + D-Xylulose 5-phosphate (R01641, EC 2.2.1.1). Catalysed by transketolase: tkt.
4) D-Xylulose 5-phosphate <=> D-Ribulose 5-phosphate. D-Ribulose 5-phosphate <=> D-Xylulose 5-phosphate (R01529, EC 5.1.3.1). Catalysed by ribulose-phosphate 3-epimerase: rpe (PFY06_01600).
5) D-Ribulose 5-phosphate <=> D-Ribose 5-phosphate. D-Ribose 5-phosphate <=> D-Ribulose 5-phosphate (R01056, EC 5.3.1.6). Catalysed by ribose 5-phosphate isomerase B: rpiB (PFY06_06985).

Coenzyme A biosynthesis, pantothenate => CoA (module M00120, complete in this genome):
1) Pantothenate <=> D-4'-Phosphopantothenate. ATP + Pantothenate <=> ADP + D-4'-Phosphopantothenate (R03018, EC 2.7.1.33). Catalysed by type I pantothenate kinase: coaA (PFY06_00015); type III pantothenate kinase: PFY06_12510.
2) D-4'-Phosphopantothenate <=> (R)-4'-Phosphopantothenoyl-L-cysteine. CTP + D-4'-Phosphopantothenate + L-Cysteine <=> CMP + Diphosphate + (R)-4'-Phosphopantothenoyl-L-cysteine (R04231, EC 6.3.2.5). Catalysed by phosphopantothenoylcysteine decarboxylase / phosphopantothenate---cysteine ligase: coaBC (PFY06_00125).
3) (R)-4'-Phosphopantothenoyl-L-cysteine <=> Pantetheine 4'-phosphate. (R)-4'-Phosphopantothenoyl-L-cysteine <=> Pantetheine 4'-phosphate + CO2 (R03269, EC 4.1.1.36). Catalysed by phosphopantothenoylcysteine decarboxylase / phosphopantothenate---cysteine ligase: coaBC.
4) Pantetheine 4'-phosphate <=> Dephospho-CoA. ATP + Pantetheine 4'-phosphate <=> Diphosphate + Dephospho-CoA (R03035, EC 2.7.7.3). Catalysed by pantetheine-phosphate adenylyltransferase: coaD (PFY06_10175).
5) Dephospho-CoA <=> CoA. ATP + Dephospho-CoA <=> ADP + CoA (R00130, EC 2.7.1.24). Catalysed by dephospho-CoA kinase: coaE (PFY06_12310).

Molybdenum cofactor biosynthesis, GTP => molybdenum cofactor (module M00880, complete in this genome):
1) GTP <=> (8S)-3',8-Cyclo-7,8-dihydroguanosine 5'-triphosphate. GTP + S-Adenosyl-L-methionine + Reduced acceptor <=> (8S)-3',8-Cyclo-7,8-dihydroguanosine 5'-triphosphate + 5'-Deoxyadenosine + L-Methionine + Acceptor (R09394, EC 4.1.99.22). Catalysed by GTP 3',8-cyclase: moaA (PFY06_14225).
2) (8S)-3',8-Cyclo-7,8-dihydroguanosine 5'-triphosphate <=> Precursor Z. (8S)-3',8-Cyclo-7,8-dihydroguanosine 5'-triphosphate + H2O <=> Precursor Z + Diphosphate (R11372, EC 4.6.1.17). Catalysed by cyclic pyranopterin monophosphate synthase: moaC (PFY06_09100).
3) Precursor Z <=> Molybdopterin. Precursor Z + 2 Thiocarboxy-[sulfur-carrier protein] <=> Molybdopterin + 2 Sulfur-carrier protein (R09395, EC 2.8.1.12). Catalysed by molybdopterin synthase catalytic subunit: PFY06_08775.
4) Molybdopterin <=> Adenylated molybdopterin. ATP + Molybdopterin <=> Diphosphate + Adenylated molybdopterin (R09726, EC 2.7.7.75). Catalysed by molybdopterin adenylyltransferase: moaB (PFY06_03115).
5) Adenylated molybdopterin <=> Molybdoenzyme molybdenum cofactor. Adenylated molybdopterin + Molybdate <=> Molybdoenzyme molybdenum cofactor + AMP + H2O (R09735, EC 2.10.1.1). Catalysed by molybdopterin molybdotransferase: PFY06_02105, PFY06_09095, PFY06_20090.

Adenine ribonucleotide biosynthesis, IMP => ADP,ATP (module M00049, complete in this genome):
1) IMP <=> N6-(1,2-Dicarboxyethyl)-AMP. GTP + IMP + L-Aspartate <=> GDP + Orthophosphate + N6-(1,2-Dicarboxyethyl)-AMP (R01135, EC 6.3.4.4). Catalysed by adenylosuccinate synthase: PFY06_12860.
2) N6-(1,2-Dicarboxyethyl)-AMP <=> AMP. N6-(1,2-Dicarboxyethyl)-AMP <=> Fumarate + AMP (R01083, EC 4.3.2.2). Catalysed by adenylosuccinate lyase: purB.
3) AMP <=> ADP. ATP + AMP <=> 2 ADP (R00127, EC 2.7.4.3). Catalysed by adenylate kinase: PFY06_16895.
4) ADP <=> ATP. ATP + NDP <=> ADP + Nucleoside triphosphate (R00331, EC 2.7.4.6). Catalysed by nucleoside-diphosphate kinase: ndk.

C1-unit interconversion, prokaryotes (module M00140, complete in this genome):
1) Tetrahydrofolate <=> 5,10-Methylenetetrahydrofolate. 5,10-Methylenetetrahydrofolate + Glycine + H2O <=> Tetrahydrofolate + L-Serine (R00945, EC 2.1.2.1). Catalysed by glycine hydroxymethyltransferase: PFY06_06990.
2) 5,10-Methylenetetrahydrofolate <=> 5,10-Methenyltetrahydrofolate. 5,10-Methylenetetrahydrofolate + NADP+ <=> 5,10-Methenyltetrahydrofolate + NADPH (R01220, EC 1.5.1.5). Catalysed by methylenetetrahydrofolate dehydrogenase (NADP+) / methenyltetrahydrofolate cyclohydrolase: folD (PFY06_00035).
3) 5,10-Methenyltetrahydrofolate <=> 10-Formyltetrahydrofolate. 5,10-Methenyltetrahydrofolate + H2O <=> 10-Formyltetrahydrofolate + H+ (R01655, EC 3.5.4.9). Catalysed by methylenetetrahydrofolate dehydrogenase (NADP+) / methenyltetrahydrofolate cyclohydrolase: folD.
4) 10-Formyltetrahydrofolate <=> Tetrahydrofolate. Tetrahydrofolate + Formate + ATP <=> ADP + Orthophosphate + 10-Formyltetrahydrofolate (R00943, EC 6.3.4.3). Catalysed by formate--tetrahydrofolate ligase: PFY06_05715.

Glycine cleavage system (module M00621, complete in this genome):
1) Glycine + Lipoylprotein <=> [Protein]-S8-aminomethyldihydrolipoyllysine + CO2 (R03425, EC 1.4.4.2). Catalysed by glycine cleavage system P protein (glycine dehydrogenase): gcvP (PFY06_14875).
2) [Protein]-S8-aminomethyldihydrolipoyllysine + Tetrahydrofolate <=> Dihydrolipoylprotein + 5,10-Methylenetetrahydrofolate + Ammonia (R04125, EC 2.1.2.10). Catalysed by glycine cleavage system T protein (aminomethyltransferase): gcvT (PFY06_14885).
3) Dihydrolipoylprotein <=> Lipoylprotein. Dihydrolipoylprotein + NAD+ <=> Lipoylprotein + NADH + H+ (R03815, EC 1.8.1.4). Catalysed by dihydrolipoyl dehydrogenase: lpdA.
4) From the substrate of step 2: Glycine + Tetrahydrofolate <=> Ammonia + 5,10-Methylenetetrahydrofolate. Glycine + Tetrahydrofolate + NAD+ <=> 5,10-Methylenetetrahydrofolate + Ammonia + CO2 + NADH + H+ (R01221, EC 1.4.1.27). Catalysed by glycine cleavage system P protein (glycine dehydrogenase): gcvP; dihydrolipoyl dehydrogenase: lpdA; glycine cleavage system T protein (aminomethyltransferase): gcvT; glycine cleavage system H protein: gcvH (PFY06_14880).

Catechol ortho-cleavage, catechol => 3-oxoadipate (module M00568, complete in this genome):
1) Catechol <=> cis,cis-Muconate. Catechol + Oxygen <=> cis,cis-Muconate (R00817, EC 1.13.11.1). Catalysed by catechol 1,2-dioxygenase: PFY06_21660.
2) cis,cis-Muconate <=> (S)-5-Oxo-2,5-dihydrofuran-2-acetate (R06989, EC 5.5.1.1). Catalysed by muconate cycloisomerase: PFY06_11140.
3) (S)-5-Oxo-2,5-dihydrofuran-2-acetate <=> 2-Oxo-2,3-dihydrofuran-5-acetate (R06990, EC 5.3.3.4). Catalysed by muconolactone D-isomerase: catC (PFY06_18350).
4) 2-Oxo-2,3-dihydrofuran-5-acetate <=> 3-Oxoadipate. 2-Oxo-2,3-dihydrofuran-5-acetate + H2O <=> 3-Oxoadipate (R02991, EC 3.1.1.24). Catalysed by 3-oxoadipate enol-lactonase / 4-carboxymuconolactone decarboxylase: pcaC (PFY06_12695).

Leucine biosynthesis, 2-oxoisovalerate => 2-oxoisocaproate (module M00432, complete in this genome):
1) 3-Methyl-2-oxobutanoic acid + Acetyl-CoA <=> alpha-Isopropylmalate. alpha-Isopropylmalate + CoA <=> Acetyl-CoA + 3-Methyl-2-oxobutanoic acid + H2O (R01213, EC 2.3.3.13). Catalysed by 2-isopropylmalate synthase: PFY06_06725.
2) alpha-Isopropylmalate => (2R,3S)-3-Isopropylmalate. alpha-Isopropylmalate <=> 2-Isopropylmaleate + H2O (R03968, EC 4.2.1.33). Catalysed by 3-isopropylmalate/(R)-2-methylmalate dehydratase large subunit: leuC (PFY06_08020), leuC (PFY06_14405), PFY06_20760; 3-isopropylmalate/(R)-2-methylmalate dehydratase small subunit: leuD (PFY06_08015), leuD (PFY06_14400), PFY06_20755. Then: (2R,3S)-3-Isopropylmalate <=> 2-Isopropylmaleate + H2O (R04001, EC 4.2.1.33). Catalysed by 3-isopropylmalate/(R)-2-methylmalate dehydratase large subunit: leuC, PFY06_20760; 3-isopropylmalate/(R)-2-methylmalate dehydratase small subunit: leuD, PFY06_20755.
3) (2R,3S)-3-Isopropylmalate <=> 4-Methyl-2-oxopentanoate. (2R,3S)-3-Isopropylmalate + NAD+ <=> (2S)-2-Isopropyl-3-oxosuccinate + NADH + H+ (R04426, EC 1.1.1.85). Catalysed by 3-isopropylmalate dehydrogenase: leuB (PFY06_14395). Then: 4-Methyl-2-oxopentanoate + CO2 <=> (2S)-2-Isopropyl-3-oxosuccinate (R01652). Non-enzymatic.

Fatty acid biosynthesis, initiation (module M00082, complete in this genome):
1) Acetyl-CoA <=> Malonyl-CoA. ATP + Acetyl-CoA + HCO3- <=> ADP + Orthophosphate + Malonyl-CoA (R00742, EC 6.4.1.2). Catalysed by acetyl-CoA carboxylase, biotin carboxylase subunit: accC (PFY06_16755); acetyl-CoA carboxylase carboxyl transferase subunit alpha: PFY06_05055; acetyl-CoA carboxylase carboxyl transferase subunit beta: accD (PFY06_16210); acetyl-CoA carboxylase biotin carboxyl carrier protein: accB (PFY06_16760).
2) Malonyl-CoA <=> Malonyl-[acyl-carrier protein]. Malonyl-CoA + Acyl-carrier protein <=> CoA + Malonyl-[acyl-carrier protein] (R01626, EC 2.3.1.39). Catalysed by [acyl-carrier-protein] S-malonyltransferase: fabD (PFY06_03745).
3) From the substrate of step 1: Acetyl-CoA <=> Acetyl-[acyl-carrier protein]. Reaction R01624. No gene is listed for this step.
4) Acetyl-[acyl-carrier protein] + Malonyl-[acyl-carrier protein] <=> Acetoacetyl-[acp]. Reaction R04355 (fabF), as in step 1 of module M00083.
* Alternative to steps 3-4: Acetyl-CoA + Malonyl-[acyl-carrier protein] <=> Acetoacetyl-[acp]. Acetyl-CoA + Malonyl-[acyl-carrier protein] <=> Acetoacetyl-[acp] + CoA + CO2 (R10707, EC 2.3.1.180). Catalysed by 3-oxoacyl-[acyl-carrier-protein] synthase III: PFY06_09250.

dTDP-L-Rha biosynthesis, Glc-1P => dTDP-L-Rha (module M00793, complete in this genome):
1) D-Glucose 1-phosphate <=> dTDP-glucose. dTTP + D-Glucose 1-phosphate <=> Diphosphate + dTDP-glucose (R02328, EC 2.7.7.24). Catalysed by glucose-1-phosphate thymidylyltransferase: rfbA (PFY06_21375).
2) dTDP-glucose <=> dTDP-4-oxo-6-deoxy-D-glucose. dTDP-glucose <=> dTDP-4-oxo-6-deoxy-D-glucose + H2O (R06513, EC 4.2.1.46). Catalysed by dTDP-glucose 4,6-dehydratase: rfbB (PFY06_21365).
3) dTDP-4-oxo-6-deoxy-D-glucose <=> dTDP-4-dehydro-beta-L-rhamnose (R06514, EC 5.1.3.13). Catalysed by dTDP-4-dehydrorhamnose 3,5-epimerase: rfbC (PFY06_21360).
4) dTDP-4-dehydro-beta-L-rhamnose <=> dTDP-L-rhamnose. dTDP-L-rhamnose + NADP+ <=> dTDP-4-dehydro-beta-L-rhamnose + NADPH + H+ (R02777, EC 1.1.1.133). Catalysed by dTDP-4-dehydrorhamnose reductase: rfbD (PFY06_21370).

Lipoic acid biosynthesis, plants and bacteria, octanoyl-ACP => dihydrolipoyl-E2/H (module M00881, complete in this genome):
1) Octanoyl-[acp] <=> [Lipoyl-carrier protein E2]-N6-octanoyl-L-lysine. Octanoyl-[acp] + Lipoyl-carrier protein E2 <=> [Lipoyl-carrier protein E2]-N6-octanoyl-L-lysine + Acyl-carrier protein (R12427, EC 2.3.1.181). Catalysed by lipoyl(octanoyl) transferase: lipB (PFY06_14550).
2) [Lipoyl-carrier protein E2]-N6-octanoyl-L-lysine <=> Enzyme N6-(dihydrolipoyl)lysine. [Lipoyl-carrier protein E2]-N6-octanoyl-L-lysine + [Fe-S] cluster scaffold protein carrying a [4Fe-4S]2+ cluster + 2 S-Adenosyl-L-methionine + 2 Reduced [2Fe-2S] ferredoxin + 8 H+ <=> Enzyme N6-(dihydrolipoyl)lysine + [Fe-S] cluster scaffold protein + 2 Hydrogen sulfide + 4 Fe2+ + 2 L-Methionine + 2 5'-Deoxyadenosine + 2 Oxidized [2Fe-2S] ferredoxin (R12423, EC 2.8.1.8). Catalysed by lipoyl synthase: lipA (PFY06_09150).
3) From the substrate of step 1: Octanoyl-[acp] <=> [Glycine cleavage system H]-N6-octanoyl-L-lysine. Octanoyl-[acp] + Glycine cleavage system H <=> [Glycine cleavage system H]-N6-octanoyl-L-lysine + Acyl-carrier protein (R12428, EC 2.3.1.181). Catalysed by lipoyl(octanoyl) transferase: lipB.
4) [Glycine cleavage system H]-N6-octanoyl-L-lysine <=> Dihydrolipoylprotein. [Glycine cleavage system H]-N6-octanoyl-L-lysine + [Fe-S] cluster scaffold protein carrying a [4Fe-4S]2+ cluster + 2 S-Adenosyl-L-methionine + 2 Reduced [2Fe-2S] ferredoxin + 8 H+ <=> Dihydrolipoylprotein + [Fe-S] cluster scaffold protein + 2 Hydrogen sulfide + 4 Fe2+ + 2 L-Methionine + 2 5'-Deoxyadenosine + 2 Oxidized [2Fe-2S] ferredoxin (R12424, EC 2.8.1.8). Catalysed by lipoyl synthase: lipA.

Guanine ribonucleotide degradation, GMP => Urate (module M00959, complete in this genome):
1) GMP <=> Guanosine. GMP + H2O <=> Guanosine + Orthophosphate (R01227, EC 3.1.3.5). Catalysed by 5'-nucleotidase / UDP-sugar diphosphatase: PFY06_00900.
2) Guanosine <=> Guanine. Guanosine + Orthophosphate <=> Guanine + alpha-D-Ribose 1-phosphate (R02147, EC 2.4.2.1). Catalysed by purine-nucleoside/S-methyl-5'-thioadenosine phosphorylase / adenosine deaminase: pgeF.
3) Guanine <=> Xanthine. Guanine + H2O <=> Xanthine + Ammonia (R01676, EC 3.5.4.3). Catalysed by guanine deaminase: guaD (PFY06_02035).
4) Xanthine <=> Urate. Reaction R02103 (PFY06_10655, PFY06_17850, PFY06_10650, PFY06_17845, PFY06_16265, xdhB, PFY06_10645, PFY06_17840), as in step 7 of module M00958.

Serine biosynthesis, glycerate-3P => serine (module M00020, complete in this genome):
1) 3-Phospho-D-glycerate <=> 3-Phosphonooxypyruvate. 3-Phospho-D-glycerate + NAD+ <=> 3-Phosphonooxypyruvate + NADH + H+ (R01513, EC 1.1.1.95). Catalysed by D-3-phosphoglycerate dehydrogenase / 2-oxoglutarate reductase: PFY06_01750, serA (PFY06_02555), PFY06_07210, PFY06_18595.
2) 3-Phosphonooxypyruvate <=> O-Phospho-L-serine. O-Phospho-L-serine + 2-Oxoglutarate <=> 3-Phosphonooxypyruvate + L-Glutamate (R04173, EC 2.6.1.52). Catalysed by phosphoserine aminotransferase: PFY06_11685.
3) O-Phospho-L-serine <=> L-Serine. O-Phospho-L-serine + H2O <=> L-Serine + Orthophosphate (R00582, EC 3.1.3.3). Catalysed by phosphoserine phosphatase: serB (PFY06_06680).

Proline biosynthesis, glutamate => proline (module M00015, complete in this genome):
1) L-Glutamate <=> L-Glutamyl 5-phosphate. ATP + L-Glutamate <=> ADP + L-Glutamyl 5-phosphate (R00239, EC 2.7.2.11). Catalysed by glutamate 5-kinase: proB (PFY06_05455).
2) L-Glutamyl 5-phosphate <=> L-Glutamate 5-semialdehyde. L-Glutamate 5-semialdehyde + Orthophosphate + NADP+ <=> L-Glutamyl 5-phosphate + NADPH + H+ (R03313, EC 1.2.1.41). Catalysed by glutamate-5-semialdehyde dehydrogenase: PFY06_05450.
3) L-Glutamate 5-semialdehyde <=> (S)-1-Pyrroline-5-carboxylate. L-Glutamate 5-semialdehyde <=> (S)-1-Pyrroline-5-carboxylate + H2O (R03314). Non-enzymatic.
4) (S)-1-Pyrroline-5-carboxylate <=> L-Proline. L-Proline + NADP+ <=> (S)-1-Pyrroline-5-carboxylate + NADPH + H+ (R01251, EC 1.5.1.2). Catalysed by pyrroline-5-carboxylate reductase: proC (PFY06_08740).

Phosphatidylcholine (PC) biosynthesis, PE => PC (module M00091, complete in this genome):
1) Phosphatidylethanolamine <=> Phosphatidyl-N-methylethanolamine. S-Adenosyl-L-methionine + Phosphatidylethanolamine <=> S-Adenosyl-L-homocysteine + Phosphatidyl-N-methylethanolamine (R02056, EC 2.1.1.17). Catalysed by phosphatidylethanolamine/phosphatidyl-N-methylethanolamine N-methyltransferase: PFY06_13655, PFY06_15415.
2) Phosphatidyl-N-methylethanolamine <=> Phosphatidyl-N-dimethylethanolamine. S-Adenosyl-L-methionine + Phosphatidyl-N-methylethanolamine <=> S-Adenosyl-L-homocysteine + Phosphatidyl-N-dimethylethanolamine (R03424, EC 2.1.1.71). Catalysed by phosphatidylethanolamine/phosphatidyl-N-methylethanolamine N-methyltransferase: PFY06_13655, PFY06_15415.
3) Phosphatidyl-N-dimethylethanolamine <=> Phosphatidylcholine. S-Adenosyl-L-methionine + Phosphatidyl-N-dimethylethanolamine <=> S-Adenosyl-L-homocysteine + Phosphatidylcholine (R01320, EC 2.1.1.71). Catalysed by phosphatidylethanolamine/phosphatidyl-N-methylethanolamine N-methyltransferase: PFY06_13655, PFY06_15415.

Phosphatidylethanolamine (PE) biosynthesis, PA => PS => PE (module M00093, complete in this genome):
1) Phosphatidate <=> CDP-diacylglycerol. CTP + Phosphatidate <=> Diphosphate + CDP-diacylglycerol (R01799, EC 2.7.7.41). Catalysed by phosphatidate cytidylyltransferase: PFY06_12430.
2) CDP-diacylglycerol <=> Phosphatidylserine. CDP-diacylglycerol + L-Serine <=> CMP + Phosphatidylserine (R01800, EC 2.7.8.8). Catalysed by CDP-diacylglycerol---serine O-phosphatidyltransferase: PFY06_05790.
3) Phosphatidylserine <=> Phosphatidylethanolamine. Phosphatidylserine <=> Phosphatidylethanolamine + CO2 (R02055, EC 4.1.1.65). Catalysed by phosphatidylserine decarboxylase: PFY06_05785.

Arginine biosynthesis, ornithine => arginine (module M00844, complete in this genome):
1) Carbamoyl phosphate + L-Ornithine <=> L-Citrulline. Carbamoyl phosphate + L-Ornithine <=> Orthophosphate + L-Citrulline (R01398, EC 2.1.3.3). Catalysed by ornithine carbamoyltransferase: argF (PFY06_15530).
2) L-Citrulline + L-Aspartate <=> N-(L-Arginino)succinate. ATP + L-Citrulline + L-Aspartate <=> AMP + Diphosphate + N-(L-Arginino)succinate (R01954, EC 6.3.4.5). Catalysed by argininosuccinate synthase: PFY06_17345.
3) N-(L-Arginino)succinate <=> L-Arginine + Fumarate. N-(L-Arginino)succinate <=> Fumarate + L-Arginine (R01086, EC 4.3.2.1). Catalysed by argininosuccinate lyase: argH (PFY06_04160).

GDP-Man biosynthesis, Fru-6P => GDP-Man (module M01000, complete in this genome):
1) D-Fructose 6-phosphate <=> D-Mannose 6-phosphate. D-Mannose 6-phosphate <=> D-Fructose 6-phosphate (R00772, EC 5.3.1.8). Catalysed by mannose-1-phosphate guanylyltransferase / mannose-6-phosphate isomerase: PFY06_08295.
2) D-Mannose 6-phosphate <=> D-Mannose 1-phosphate (R01818, EC 5.4.2.8). Catalysed by phosphomannomutase: PFY06_14580.
3) D-Mannose 1-phosphate <=> GDP-mannose. GTP + D-Mannose 1-phosphate <=> Diphosphate + GDP-mannose (R00885, EC 2.7.7.13). Catalysed by mannose-1-phosphate guanylyltransferase / mannose-6-phosphate isomerase: PFY06_08295.
